Lactobacillus plantarum WCFS1 (Tjmoutinho/Lactobacillus): Glycine, serine and threonine metabolism
Organism: Lactiplantibacillus plantarum WCFS1
21 reactions and 31 genes.
The model file names no subsystems; reactions are grouped by the subsystem or pathway that their identifiers have in BiGG, VMH, KEGG or MetaCyc, so a group may be only a fragment of its pathway.

1. ATP:L-aspartate 4-phosphotransferase, EC 2.7.2.4
   ATP + L-Aspartate <-> ADP + 4-Phospho-L-aspartate  (cytosol)
   Genes: (220668_._9_._peg_._1952 or 220668_._9_._peg_._832) or 220668_._9_._peg_._438

2. L-Aspartate-4-semialdehyde:NADP+ oxidoreductase (phosphorylating), EC 1.2.1.11
   NADPH + H+ + 4-Phospho-L-aspartate -> NADP + Phosphate + L-Aspartate4-semialdehyde  (cytosol)
   Genes: (220668_._9_._peg_._1132 or 220668_._9_._peg_._2160) or (220668_._9_._peg_._1132 or 220668_._9_._peg_._2160)

3. L-Homoserine:NAD+ oxidoreductase, EC 1.1.1.3
   NAD + L-Homoserine <-> NADH + H+ + L-Aspartate4-semialdehyde  (cytosol)
   Genes: (220668_._9_._peg_._2132 or 220668_._9_._peg_._475) or (220668_._9_._peg_._2132 or 220668_._9_._peg_._475)

4. L-Homoserine:NADP+ oxidoreductase, EC 1.1.1.3
   NADP + L-Homoserine <-> NADPH + H+ + L-Aspartate4-semialdehyde  (cytosol)
   Genes: (220668_._9_._peg_._2132 or 220668_._9_._peg_._475) or (220668_._9_._peg_._2132 or 220668_._9_._peg_._475)

5. ATP:(R)-glycerate 3-phosphotransferase, EC 2.7.1.31
   ATP + Glycerate <-> ADP + H+ + 3-Phosphoglycerate  (cytosol)
   Genes: 220668_._9_._peg_._2726

6. 3-Phospho-D-glycerate:NAD+ 2-oxidoreductase, EC 1.1.1.95
   NAD + 3-Phosphoglycerate <-> NADH + H+ + 3-Phosphonooxypyruvate  (cytosol)
   Genes: 220668_._9_._peg_._167 or 220668_._9_._peg_._2336

7. 3-Phosphoserine:2-oxoglutarate aminotransferase, EC 2.6.1.52
   2-Oxoglutarate + phosphoserine <-> L-Glutamate + 3-Phosphonooxypyruvate  (cytosol)
   Genes: 220668_._9_._peg_._168

8. D-Glycerate:NADP+ 2-oxidoreductase, EC 1.1.1.79, 1.1.1.81
   NADP + Glycerate <-> NADPH + H+ + Hydroxypyruvate  (cytosol)
   Genes: 220668_._9_._peg_._662 or 220668_._9_._peg_._662

9. D-Glycerate:NAD+ 2-oxidoreductase, EC 1.1.1.26, 1.1.1.29, 1.1.1.81
   NAD + Glycerate <-> NADH + H+ + Hydroxypyruvate  (cytosol)
   Genes: 220668_._9_._peg_._662 or 220668_._9_._peg_._662 or 220668_._9_._peg_._662

10. ATP:L-homoserine O-phosphotransferase, EC 2.7.1.39
   ATP + L-Homoserine <-> ADP + H+ + O-Phospho-L-homoserine  (cytosol)
   Genes: 220668_._9_._peg_._476

11. O-phospho-L-homoserine phosphate-lyase (adding water;L-threonine-forming), EC 4.2.3.1, 4.2.99.2
   H2O + O-Phospho-L-homoserine -> Phosphate + L-Threonine  (cytosol)
   Genes: 220668_._9_._peg_._2308

12. L-Arginine:glycine amidinotransferase, EC 2.1.4.1
   Glycine + L-Arginine <-> Ornithine + Glycocyamine  (cytosol)
   Genes: 220668_._9_._peg_._2183 or 220668_._9_._peg_._2950 or 220668_._9_._peg_._3019

13. rxn12191, EC 1.1.1.-, 1.1.1.1
   NADP + Choline <-> NADPH + H+ + Betaine aldehyde  (cytosol)
   Genes: 220668_._9_._peg_._1405 or 220668_._9_._peg_._2405 or 220668_._9_._peg_._2551 or 220668_._9_._peg_._279 or 220668_._9_._peg_._3060

14. choline dehydrogenase, EC 1.1.1.1
   NAD + Choline <-> NADH + H+ + Betaine aldehyde  (cytosol)
   Genes: 220668_._9_._peg_._1405 or 220668_._9_._peg_._2405 or 220668_._9_._peg_._2551 or 220668_._9_._peg_._279 or 220668_._9_._peg_._3060

15. L-cystathionine cysteine-lyase (deaminating; 2-oxobutanoate-forming), EC 4.4.1.1
   H2O + Cystathionine -> NH3 + L-Cysteine + 2-Oxobutyrate  (cytosol)
   Genes: 220668_._9_._peg_._211

16. L-serine hydro-lyase (adding hydrogen sulfide, L-cysteine-forming), EC 4.2.1.22
   L-Serine + H+ + H2S <-> H2O + L-Cysteine  (cytosol)
   Genes: 220668_._9_._peg_._212

17. D-serine ammonia-lyase, EC 4.3.1.18
   D-Serine -> NH3 + Pyruvate  (cytosol)
   Genes: 220668_._9_._peg_._2324

18. L-serine ammonia-lyase, EC 4.2.1.13, 4.3.1.17, 4.3.1.19
   L-Serine -> NH3 + Pyruvate  (cytosol)
   Genes: 220668_._9_._peg_._415 and 220668_._9_._peg_._416

19. 5,10-Methylenetetrahydrofolate:glycine hydroxymethyltransferase, EC 2.1.2.1
   H2O + Glycine + 5-10-Methylenetetrahydrofolate <-> L-Serine + Tetrahydrofolate  (cytosol)
   Genes: 220668_._9_._peg_._2007

20. L-serine hydro-lyase [adding 1-C-(indol-3-yl)glycerol 3-phosphate; L-tryptophan and glyceraldehyde-3-phosphate-forming], EC 4.2.1.20
   L-Serine + Indoleglycerol phosphate -> H2O + L-Tryptophan + Glyceraldehyde3-phosphate  (cytosol)
   Genes: 220668_._9_._peg_._1398 and 220668_._9_._peg_._1399

21. S-aminomethyldihydrolipoylprotein:(6S)-tetrahydrofolate aminomethyltransferase (ammonia-forming), EC 2.1.2.10
   Tetrahydrofolate + S-Aminomethyldihydrolipoylprotein -> NH3 + 5-10-Methylenetetrahydrofolate + Dihydrolipolprotein  (cytosol)
   Genes: 220668_._9_._peg_._2276